Xylene degradation in Anaerococcus prevotii (strain ATCC 9321 / DSM 20548 / JCM 6508 / PC1)
Subsystem of Path2Models BMID000000141722, a genome-scale metabolic model of Anaerococcus prevotii (strain ATCC 9321 / DSM 20548 / JCM 6508 / PC1). It holds 1 reaction and 3 genes.
The model assigns no subsystems; reactions are grouped by the KEGG pathway of their KEGG reaction, so a group may be only a fragment of its pathway. Arrows are two-way because the pipeline did not curate directions.

1. acetaldehyde:NAD+ oxidoreductase (CoA-acetylating) (MNXR353_i), EC 1.2.1.10
   H(+) + NADH(2-) + acetyl-CoA(4-) <-> CoA + acetaldehyde + NAD(+)  (intracellular)
   Genes: MetaCyc_GI6D_532_MONOMER or MetaCyc_GI6D_1195_MONOMER or MetaCyc_GI6D_1286_MONOMER
   KEGG R00228